Pathway: Carbon fixation in photosynthetic organisms - Francisella tularensis subsp. tularensis SCHU S4
KEGG pathway ftu00710
Organism: Francisella tularensis subsp. tularensis SCHU S4 (Prokaryotes > Bacteria > other Gammaproteobacteria > Francisella)
Projected from a reference pathway through KEGG orthologs, so not all of it need apply to this organism.
Class: Metabolism > Energy metabolism

[Reductive pentose phosphate cycle (Calvin cycle) (module M00165, partly present)]
(1) CO2 + D-Ribulose 1,5-bisphosphate => 3-Phospho-D-glycerate. Reaction R00024. No gene is listed for this step.
(2) 3-Phospho-D-glycerate => 3-Phospho-D-glyceroyl phosphate. ATP + 3-Phospho-D-glycerate <=> ADP + 3-Phospho-D-glyceroyl phosphate (R01512, EC 2.7.2.3). Catalysed by phosphoglycerate kinase: pgk (FTT_1367c).
(3) 3-Phospho-D-glyceroyl phosphate => D-Glyceraldehyde 3-phosphate. D-Glyceraldehyde 3-phosphate + Orthophosphate + NAD+ <=> 3-Phospho-D-glyceroyl phosphate + NADH + H+ (R01061, EC 1.2.1.12). Catalysed by glyceraldehyde 3-phosphate dehydrogenase (phosphorylating): gapA (FTT_1368c).
(4) D-Glyceraldehyde 3-phosphate <=> Glycerone phosphate (R01015, EC 5.3.1.1). Catalysed by triosephosphate isomerase (TIM): tpiA (FTT_0080).
(5) D-Glyceraldehyde 3-phosphate + Glycerone phosphate => D-Fructose 1,6-bisphosphate. D-Fructose 1,6-bisphosphate <=> Glycerone phosphate + D-Glyceraldehyde 3-phosphate (R01068, EC 4.1.2.13). Catalysed by fructose-bisphosphate aldolase, class II: fbaB (FTT_1365c).
(6) D-Fructose 1,6-bisphosphate => D-Fructose 6-phosphate. D-Fructose 1,6-bisphosphate + H2O <=> D-Fructose 6-phosphate + Orthophosphate (R00762, EC 3.1.3.11). Catalysed by fructose-1,6-bisphosphatase II: glpX (FTT_1631c).
(7) D-Fructose 6-phosphate + D-Glyceraldehyde 3-phosphate <=> D-Erythrose 4-phosphate + D-Xylulose 5-phosphate (R01067, EC 2.2.1.1). Catalysed by transketolase: tktA (FTT_1369c).
(8) D-Erythrose 4-phosphate + Glycerone phosphate => Sedoheptulose 1,7-bisphosphate. Sedoheptulose 1,7-bisphosphate <=> Glycerone phosphate + D-Erythrose 4-phosphate (R01829, EC 4.1.2.13). Catalysed by fructose-bisphosphate aldolase, class II: fbaB.
(9) From the product of step 7: D-Erythrose 4-phosphate + D-Fructose 6-phosphate => Sedoheptulose 7-phosphate + D-Glyceraldehyde 3-phosphate. Sedoheptulose 7-phosphate + D-Glyceraldehyde 3-phosphate <=> D-Erythrose 4-phosphate + D-Fructose 6-phosphate (R08575, EC 2.2.1.2). Catalysed by transaldolase: talA (FTT_1093c).
(10) From the product of step 8: Sedoheptulose 1,7-bisphosphate => Sedoheptulose 7-phosphate. Reaction R01845. No gene is listed for this step.
(11) Sedoheptulose 7-phosphate + D-Glyceraldehyde 3-phosphate <=> D-Ribose 5-phosphate + D-Xylulose 5-phosphate (R01641, EC 2.2.1.1). Catalysed by transketolase: tktA.
(12) D-Ribose 5-phosphate <=> D-Ribulose 5-phosphate (R01056, EC 5.3.1.6). Catalysed by ribose 5-phosphate isomerase A: rpiA (FTT_1208).
(13) From the product of step 11: D-Xylulose 5-phosphate => D-Ribulose 5-phosphate. D-Ribulose 5-phosphate <=> D-Xylulose 5-phosphate (R01529, EC 5.1.3.1). Catalysed by ribulose-phosphate 3-epimerase: rpe (FTT_0789).
(14) D-Ribulose 5-phosphate => D-Ribulose 1,5-bisphosphate. Reaction R01523. No gene is listed for this step.

[Further reactions]
  Oxaloacetate => (S)-Malate. (S)-Malate + NAD+ <=> Oxaloacetate + NADH + H+ (R00342, EC 1.1.1.37). Catalysed by malate dehydrogenase: mdh (FTT_0535c).
  Pyruvate => Phosphoenolpyruvate. ATP + Pyruvate + Orthophosphate <=> AMP + Phosphoenolpyruvate + Diphosphate (R00206, EC 2.7.9.1). Catalysed by pyruvate, orthophosphate dikinase: ppdK (FTT_0250).
  Oxaloacetate => Phosphoenolpyruvate. ATP + Oxaloacetate <=> ADP + Phosphoenolpyruvate + CO2 (R00341, EC 4.1.1.49). Catalysed by phosphoenolpyruvate carboxykinase (ATP): pckA (FTT_0449).

[Compounds on the reference map, across all species]
H2O; CO2; Pyruvate; Oxaloacetate; L-Alanine; L-Aspartate; Phosphoenolpyruvate; D-Fructose 6-phosphate; Glycerone phosphate; D-Ribose 5-phosphate; D-Glyceraldehyde 3-phosphate; (S)-Malate; 3-Phospho-D-glycerate; D-Ribulose 5-phosphate; D-Xylulose 5-phosphate; 3-Phospho-D-glyceroyl phosphate; D-Erythrose 4-phosphate; D-Fructose 1,6-bisphosphate; Sedoheptulose 1,7-bisphosphate; D-Ribulose 1,5-bisphosphate; Sedoheptulose 7-phosphate

[Related pathways]
  Glycolysis / Gluconeogenesis; Phenylalanine, tyrosine and tryptophan biosynthesis; Glyoxylate and dicarboxylate metabolism; Other carbon fixation pathways
